# Cardiolipin Biosynthesis CL(14:0/18:2(9Z,11Z)/19:0/20:0) (PW202718)

Organism: Homo sapiens
Category: Metabolic

## Summary
Cardiolipin (CL) is an important component of the inner mitochondrial membrane where it constitutes about 20% of the total lipid composition. It is essential for the optimal function of numerous enzymes that are involved in mitochondrial energy metabolism (Wikipedia). Cardiolipin biosynthesis occurs mainly in the mitochondria, but there also exists an alternative synthesis route for CDP-diacylglycerol that takes place in the endoplasmic reticulum. This second route may supplement this pathway. All membrane-localized enzymes are coloured dark green in the image. First, dihydroxyacetone phosphate (or glycerone phosphate) from glycolysis is used by the cytosolic enzyme glycerol-3-phosphate dehydrogenase [NAD(+)] to synthesize sn-glycerol 3-phosphate. Second, the mitochondrial outer membrane enzyme glycerol-3-phosphate acyltransferase esterifies an acyl-group to the sn-1 position of sn-glycerol 3-phosphate to form 1-acyl-sn-glycerol 3-phosphate (lysophosphatidic acid or LPA). Third, the enzyme 1-acyl-sn-glycerol-3-phosphate acyltransferase converts LPA into phosphatidic acid (PA or 1,2-diacyl-sn-glycerol 3-phosphate) by esterifying an acyl-group to the sn-2 position of the glycerol backbone. PA is then transferred to the inner mitochondrial membrane to continue cardiolipin synthesis. Fourth, magnesium-dependent phosphatidate cytidylyltransferase catalyzes the conversion of PA into CDP-diacylglycerol. Fifth, CDP-diacylglycerol--glycerol-3-phosphate 3-phosphatidyltransferase synthesizes phosphatidylglycerophosphate (PGP). Sixth, phosphatidylglycerophosphatase and protein-tyrosine phosphatase dephosphorylates PGP to form phosphatidylglycerol (PG). Last, cardiolipin synthase catalyzes the synthesis of cardiolipin by transferring a phosphatidyl group from a second CDP-diacylglycerol to PG. It requires a divalent metal cation cofactor.

## References
PMID 16678169, PMID 21173190, PMID 22409430, PMID 16460752